A KEGG organism pathway
Organism: Streptococcus equi subsp. equi 4047 (Prokaryotes > Bacteria > Bacilli > Streptococcus)
The steps and any description are KEGG's general ones. This genome's genes are matched to them by orthology.

Reaction sequence 1
Step 1: UDP => dUDP. dUDP + Thioredoxin disulfide + H2O <=> Thioredoxin + UDP (R02018, EC 1.17.4.1). Catalysed by ribonucleoside-diphosphate reductase alpha chain: SEQ_0572, SEQ_0887; ribonucleoside-diphosphate reductase beta chain: SEQ_0570, SEQ_0886.
Step 2: dUDP <=> dUTP. ATP + dUDP <=> ADP + dUTP (R02331, EC 2.7.4.6). Catalysed by nucleoside-diphosphate kinase: SEQ_1118.
Step 3: dUTP => dUMP. dUTP + H2O <=> dUMP + Diphosphate (R02100, EC 3.6.1.23). Catalysed by dUTP diphosphatase: SEQ_0295.
Step 4: dUMP => dTMP. dUMP + 5,10-Methylenetetrahydrofolate <=> Dihydrofolate + dTMP (R02101, EC 2.1.1.45). Catalysed by thymidylate synthase: SEQ_1110.
Step 5: dTMP => dTDP. ATP + dTMP <=> ADP + dTDP (R02094, EC 2.7.4.9). Catalysed by dTMP kinase: SEQ_1829.
Step 6: dTDP <=> dTTP. ATP + dTDP <=> ADP + dTTP (R02093, EC 2.7.4.6). Catalysed by nucleoside-diphosphate kinase: SEQ_1118.

Reaction sequence 2
Step 1: UMP <=> UDP. ATP + UMP <=> ADP + UDP (R00158, EC 2.7.4.22). Catalysed by uridylate kinase: SEQ_1643.
Step 2: UDP <=> UTP. ATP + UDP <=> ADP + UTP (R00156, EC 2.7.4.6). Catalysed by nucleoside-diphosphate kinase: SEQ_1118.
Step 3: UTP => CTP. ATP + UTP + Ammonia <=> ADP + Orthophosphate + CTP (R00571, EC 6.3.4.2). Catalysed by CTP synthase: SEQ_1945. Alternatively: ATP + UTP + L-Glutamine + H2O <=> ADP + Orthophosphate + CTP + L-Glutamate (R00573, EC 6.3.4.2). Catalysed by CTP synthase: SEQ_1945.
Step 4: CTP <=> CDP. ATP + CDP <=> ADP + CTP (R00570, EC 2.7.4.6). Catalysed by nucleoside-diphosphate kinase: SEQ_1118.

Reaction sequence 3
Step 1: ADP => dADP. dADP + Thioredoxin disulfide + H2O <=> Thioredoxin + ADP (R02017, EC 1.17.4.1). Catalysed by ribonucleoside-diphosphate reductase alpha chain: SEQ_0572, SEQ_0887; ribonucleoside-diphosphate reductase beta chain: SEQ_0570, SEQ_0886.
Step 2: dADP => dATP. ATP + dADP <=> ADP + dATP (R01137, EC 2.7.4.6). Catalysed by nucleoside-diphosphate kinase: SEQ_1118.
Step 3: New starting compound: GDP => dGDP. dGDP + Thioredoxin disulfide + H2O <=> GDP + Thioredoxin (R02019, EC 1.17.4.1). Catalysed by ribonucleoside-diphosphate reductase alpha chain: SEQ_0572, SEQ_0887; ribonucleoside-diphosphate reductase beta chain: SEQ_0570, SEQ_0886.
Step 4: dGDP => dGTP. ATP + dGDP <=> ADP + dGTP (R01857, EC 2.7.4.6). Catalysed by nucleoside-diphosphate kinase: SEQ_1118.
Step 5: New starting compound: CDP => dCDP. dCDP + Thioredoxin disulfide + H2O <=> Thioredoxin + CDP (R02024, EC 1.17.4.1). Catalysed by ribonucleoside-diphosphate reductase alpha chain: SEQ_0572, SEQ_0887; ribonucleoside-diphosphate reductase beta chain: SEQ_0570, SEQ_0886.
Step 6: dCDP <=> dCTP. ATP + dCDP <=> ADP + dCTP (R02326, EC 2.7.4.6). Catalysed by nucleoside-diphosphate kinase: SEQ_1118.
Step 7: New starting compound: UDP => dUDP. Reaction R02018 (SEQ_0572, SEQ_0887, SEQ_0570, SEQ_0886), as in step 1 of reaction sequence 1.
Step 8: dUDP <=> dUTP. Reaction R02331 (SEQ_1118), as in step 2 of reaction sequence 1.

Reaction sequence 4
Step 1: L-Glutamine => Carbamoyl phosphate. 2 ATP + L-Glutamine + HCO3- + H2O <=> 2 ADP + Orthophosphate + L-Glutamate + Carbamoyl phosphate (R00575, EC 6.3.5.5). Catalysed by carbamoyl-phosphate synthase large subunit: SEQ_1313; carbamoyl-phosphate synthase small subunit: SEQ_1314.
Step 2: Carbamoyl phosphate => N-Carbamoyl-L-aspartate. Carbamoyl phosphate + L-Aspartate <=> Orthophosphate + N-Carbamoyl-L-aspartate (R01397, EC 2.1.3.2). Catalysed by aspartate carbamoyltransferase catalytic subunit: SEQ_1315.
Step 3: N-Carbamoyl-L-aspartate <=> (S)-Dihydroorotate. (S)-Dihydroorotate + H2O <=> N-Carbamoyl-L-aspartate (R01993, EC 3.5.2.3). Catalysed by dihydroorotase: SEQ_1342.
Step 4: (S)-Dihydroorotate <=> Orotate. (S)-Dihydroorotate + Fumarate <=> Orotate + Succinate (R01867, EC 1.3.98.1). Catalysed by dihydroorotate dehydrogenase (fumarate): SEQ_0655.
Step 5: Orotate + 5-Phospho-alpha-D-ribose 1-diphosphate <=> Orotidine 5'-phosphate. Orotidine 5'-phosphate + Diphosphate <=> Orotate + 5-Phospho-alpha-D-ribose 1-diphosphate (R01870, EC 2.4.2.10). Catalysed by orotate phosphoribosyltransferase: SEQ_1349.
Step 6: Orotidine 5'-phosphate => UMP. Orotidine 5'-phosphate <=> UMP + CO2 (R00965, EC 4.1.1.23). Catalysed by orotidine-5'-phosphate decarboxylase: SEQ_1350.

Further reactions
* 3-Oxopropanoate => 3-Hydroxypropanoate. 3-Hydroxypropanoate + NADP+ <=> 3-Oxopropanoate + NADPH + H+ (R09289, EC 1.1.1.-). Catalysed by 3-hydroxy acid dehydrogenase / malonic semialdehyde reductase: SEQ_1147.
* Uracil => UMP. UMP + Diphosphate <=> Uracil + 5-Phospho-alpha-D-ribose 1-diphosphate (R00966, EC 2.4.2.9). Catalysed by uracil phosphoribosyltransferase: SEQ_1833; pyrimidine operon attenuation protein / uracil phosphoribosyltransferase: SEQ_1317.
* Uridine => UMP. ATP + Uridine <=> ADP + UMP (R00964, EC 2.7.1.48). Catalysed by uridine kinase: SEQ_0699, SEQ_1434.
* Uridine => UMP. UTP + Uridine <=> UDP + UMP (R00967). Catalysed by uridine kinase: SEQ_0699, SEQ_1434.
* Uridine => UMP. GTP + Uridine <=> GDP + UMP (R00968, EC 2.7.1.48). Catalysed by uridine kinase: SEQ_0699, SEQ_1434.
* Uridine => UMP. ITP + Uridine <=> IDP + UMP (R00970). Catalysed by uridine kinase: SEQ_0699, SEQ_1434.
* Uridine <=> Uracil. Uridine + Orthophosphate <=> Uracil + alpha-D-Ribose 1-phosphate (R01876, EC 2.4.2.2). Catalysed by pyrimidine-nucleoside phosphorylase: SEQ_1058.
* Uridine => UMP. dGTP + Uridine <=> dGDP + UMP (R01880). Catalysed by uridine kinase: SEQ_0699, SEQ_1434.
* Uridine => UMP. dTTP + Uridine <=> dTDP + UMP (R02097). Catalysed by uridine kinase: SEQ_0699, SEQ_1434.
* Uridine => UMP. dCTP + Uridine <=> dCDP + UMP (R02327). Catalysed by uridine kinase: SEQ_0699, SEQ_1434.
* Uridine => UMP. dUTP + Uridine <=> dUDP + UMP (R02332). Catalysed by uridine kinase: SEQ_0699, SEQ_1434.
* dUMP => dUDP. ATP + dUMP <=> ADP + dUDP (R02098, EC 2.7.4.9). Catalysed by dTMP kinase: SEQ_1829.
* Deoxyuridine => dUMP. ATP + Deoxyuridine <=> ADP + dUMP (R02099, EC 2.7.1.21). Catalysed by thymidine kinase: SEQ_1160.
* Deoxyuridine <=> Uracil. Deoxyuridine + Orthophosphate <=> Uracil + 2-Deoxy-D-ribose 1-phosphate (R02484, EC 2.4.2.2). Catalysed by pyrimidine-nucleoside phosphorylase: SEQ_1058.
* Thymidine => dTMP. ATP + Thymidine <=> ADP + dTMP (R01567, EC 2.7.1.21). Catalysed by thymidine kinase: SEQ_1160.
* Thymidine <=> Thymine + 2-Deoxy-D-ribose 1-phosphate. Thymidine + Orthophosphate <=> Thymine + 2-Deoxy-D-ribose 1-phosphate (R01570, EC 2.4.2.2). Catalysed by pyrimidine-nucleoside phosphorylase: SEQ_1058.
* UTP => dUTP. UTP + Formate <=> dUTP + CO2 + H2O (R11635, EC 1.1.98.6). Catalysed by ribonucleoside-triphosphate reductase (formate): SEQ_2146.
* Cytosine <=> Cytidine. Cytidine + Orthophosphate <=> Cytosine + alpha-D-Ribose 1-phosphate (R02296, EC 2.4.2.2). Catalysed by pyrimidine-nucleoside phosphorylase: SEQ_1058.
* Cytidine => CMP. ATP + Cytidine <=> ADP + CMP (R00513, EC 2.7.1.48). Catalysed by uridine kinase: SEQ_0699, SEQ_1434.
* Cytidine => CMP. UTP + Cytidine <=> UDP + CMP (R00516). Catalysed by uridine kinase: SEQ_0699, SEQ_1434.
* CMP <=> CDP. ATP + CMP <=> ADP + CDP (R00512, EC 2.7.4.25). Catalysed by CMP/dCMP kinase: SEQ_0980.
* dCMP => dUMP. dCMP + H2O <=> dUMP + Ammonia (R01663, EC 3.5.4.12). Catalysed by dCMP deaminase: SEQ_0418.
* dCMP <=> dCDP. ATP + dCMP <=> ADP + dCDP (R01665, EC 2.7.4.25). Catalysed by CMP/dCMP kinase: SEQ_0980.
* 2'-Deoxy-5-hydroxymethylcytidine-5'-diphosphate => 2'-Deoxy-5-hydroxymethylcytidine-5'-triphosphate. 2'-Deoxy-5-hydroxymethylcytidine-5'-diphosphate + ATP <=> 2'-Deoxy-5-hydroxymethylcytidine-5'-triphosphate + ADP (R00139, EC 2.7.4.6). Catalysed by nucleoside-diphosphate kinase: SEQ_1118.
* Deoxycytidine => Deoxyuridine. Deoxycytidine + H2O <=> Deoxyuridine + Ammonia (R02485, EC 3.5.4.5). Catalysed by cytidine deaminase: SEQ_1060.
* Cytidine => CMP. GTP + Cytidine <=> GDP + CMP (R00517, EC 2.7.1.48). Catalysed by uridine kinase: SEQ_0699, SEQ_1434.
* Cytidine => CMP. dATP + Cytidine <=> dADP + CMP (R01548). Catalysed by uridine kinase: SEQ_0699, SEQ_1434.
* Cytidine => Uridine. Cytidine + H2O <=> Uridine + Ammonia (R01878, EC 3.5.4.5). Catalysed by cytidine deaminase: SEQ_1060.
* Cytidine => CMP. dGTP + Cytidine <=> dGDP + CMP (R02091). Catalysed by uridine kinase: SEQ_0699, SEQ_1434.
* Cytidine => CMP. dCTP + Cytidine <=> dCDP + CMP (R02371). Catalysed by uridine kinase: SEQ_0699, SEQ_1434.
* Cytidine => CMP. dUTP + Cytidine <=> dUDP + CMP (R02372). Catalysed by uridine kinase: SEQ_0699, SEQ_1434.
* CTP => dCTP. CTP + Formate <=> dCTP + CO2 + H2O (R11636, EC 1.1.98.6). Catalysed by ribonucleoside-triphosphate reductase (formate): SEQ_2146.

Compounds on the reference map, across all species
UDP; DNA; RNA; CMP; CTP; L-Glutamine; UTP; Urea; beta-Alanine; UMP; Uracil; CDP; 5-Phospho-alpha-D-ribose 1-diphosphate; Carbamoyl phosphate; Thymine; Thymidine; 3-Oxopropanoate; dCMP; Orotate; Uridine; (S)-Dihydroorotate; dTDP; dTMP; dUMP; Cytosine; Malonate; 5,6-Dihydrouracil; N-Carbamoyl-L-aspartate; dCTP; dTTP; dUTP; Cytidine; Deoxyuridine; 2-Deoxy-D-ribose 1-phosphate; dCDP; Barbiturate; Deoxycytidine; 3',5'-Cyclic CMP; 3-Hydroxypropanoate; Orotidine 5'-phosphate; Pseudouridine 5'-phosphate; (R)-3-Amino-2-methylpropanoate; dUDP; 3'-UMP; Carbamate; Pseudouridine; Methylmalonate; 2',3'-Cyclic CMP; 2',3'-Cyclic UMP; 5-Methylcytosine; 3-Ureidopropionate; 5-Hydroxymethyldeoxycytidylate; 5-Methylbarbiturate; 3'-CMP; P1,P4-Bis(5'-uridyl) tetraphosphate; 2'-Deoxy-5-hydroxymethylcytidine-5'-diphosphate; 2'-Deoxy-5-hydroxymethylcytidine-5'-triphosphate; 3-Oxo-3-ureidopropanoate; (Z)-3-Ureidoacrylate peracid; (Z)-3-Peroxyaminoacrylate; Aminoacrylate; Ureidoacrylate; 3-Oxo-3-ureidoisobutyrate; (R)-5,6-Dihydrothymine; (R)-3-Ureidoisobutyrate; 3',5'-Cyclic UMP

Name of this pathway: Pyrimidine metabolism - Streptococcus equi subsp. equi 4047
KEGG pathway seu00240
Class: Metabolism > Nucleotide metabolism

Modules complete in this genome
* Pyrimidine ribonucleotide biosynthesis, UMP => UDP/UTP,CDP/CTP (M00052)
* Deoxyribonucleotide biosynthesis, ADP/GDP/CDP/UDP => dATP/dGTP/dCTP/dUTP (M00053)
* Pyrimidine deoxyribonucleotide biosynthesis, UDP => dTTP (M00938)

Related pathways
* Pentose phosphate pathway; Arginine biosynthesis; Alanine, aspartate and glutamate metabolism; Valine, leucine and isoleucine degradation
